One subsystem of KBase model GCF_000144675.1, a genome-scale metabolic model of Corynebacterium pseudotuberculosis C231: 8 reactions and 5 genes.
The model file names no subsystems; reactions are grouped by the subsystem or pathway that their identifiers have in BiGG, VMH, KEGG or MetaCyc, so a group may be only a fragment of its pathway.

reaction | equation | compartment | EC | gene rule | PMID
5-methyltetrahydrofolate:NADP+ oxidoreductase | NADP + 5-Methyltetrahydrofolate <=> NADPH + H+ + 5-10-Methylenetetrahydrofolate | cytosol | 1.5.1.20 | CPC231_RS17405 | -
5,10-methylenetetrahydrofolate:NADP+ oxidoreductase | NADP + 5-10-Methylenetetrahydrofolate <=> NADPH + 5-10-Methenyltetrahydrofolate | cytosol | 1.5.1.5 | CPC231_RS12685 | -
5,10-Methenyltetrahydrofolate 5-hydrolase(decyclizing) | H2O + 5-10-Methenyltetrahydrofolate <=> H+ + 10-Formyltetrahydrofolate | cytosol | 3.5.4.9 | CPC231_RS15600 or CPC231_RS12685 | -
Formate:tetrahydrofolate ligase (ADP-forming) | ATP + Formate + Tetrahydrofolate <=> ADP + Phosphate + 10-Formyltetrahydrofolate | cytosol | 6.3.4.3 | CPC231_RS15600 | -
5-methyltetrahydrofolate:NAD+ oxidoreductase | NAD + 5-Methyltetrahydrofolate <=> NADH + H+ + 5-10-Methylenetetrahydrofolate | cytosol | 1.5.1.20 | CPC231_RS17405 | -
5-Formyltetrahydrofolate cyclo-ligase (ADP-forming) | ATP + 5-Formyltetrahydrofolate => ADP + Phosphate + 5-10-Methenyltetrahydrofolate | cytosol | 6.3.3.2 | CPC231_RS13740 | -
5,6,7,8-Tetrahydrofolate:NADP+ oxidoreductase | NADP + Tetrahydrofolate <=> NADPH + H+ + Dihydrofolate | cytosol | 1.5.1.3 | CPC231_RS13570 | -
Dihydrofolate:NADP+ oxidoreductase | NADP + Dihydrofolate <=> NADPH + H+ + Folate | cytosol | 1.5.1.3 | CPC231_RS13570 | -

Genes: CPC231_RS17405, CPC231_RS12685, CPC231_RS15600, CPC231_RS13740, CPC231_RS13570

Subsystem: One carbon pool by folate